Pathway: Mycolic acid biosynthesis - Chlamydia trachomatis L2b/LST
KEGG pathway ctrl00074
Organism: Chlamydia trachomatis L2b/LST (Prokaryotes > Bacteria > Chlamydiota > Chlamydia)
Projected from a reference pathway through KEGG orthologs, so not all of it need apply to this organism.
Class: Metabolism > Lipid metabolism

[Reactions]
- Malonyl-CoA + Acyl-carrier protein => Malonyl-[acyl-carrier protein]. Malonyl-CoA + Acyl-carrier protein <=> CoA + Malonyl-[acyl-carrier protein] (R01626, EC 2.3.1.39). Catalysed by [acyl-carrier-protein] S-malonyltransferase: L2BLST_00243.
- Apo-[acyl-carrier protein] => Acyl-carrier protein. CoA + Apo-[acyl-carrier protein] <=> Adenosine 3',5'-bisphosphate + Acyl-carrier protein (R01625, EC 2.7.8.7). Catalysed by holo-[acyl-carrier protein] synthase: L2BLST_00101.

[Other genes on the map]
- L2BLST_00241: acyl carrier protein [K02078]
